AGORA2 Enterococcus faecalis B1618: Butanoate metabolism
Organism: Enterococcus faecalis B1618
3 reactions and 2 genes.

reaction | equation | compartment | EC | gene rule | PMID
ACLDC: acetolactate decarboxylase | (S)-2-Acetolactate + proton => (R)-Acetoin + Carbon dioxide | cytosol | 4.1.1.5 | S9A_RS10040 | -
ACTNDH: acetoin dehydrogenase complex | (R)-Acetoin + Coenzyme A + Nicotinamide adenine dinucleotide <=> Acetaldehyde + Acetyl-CoA + proton + Nicotinamide adenine dinucleotide - reduced | cytosol | 2.3.1.190 | - | -
BUTKr: Butyrate kinase, reversible | ATP + Butyrate <=> ADP + Butanoyl phosphate | cytosol | 2.7.2.7 | S9A_RS12195 | -

Genes: S9A_RS10040, S9A_RS12195